Sulfur metabolism in Blattabacterium sp. (Mastotermes darwiniensis) str. MADAR
Subsystem of Path2Models BMID000000141697, a genome-scale metabolic model of Blattabacterium sp. (Mastotermes darwiniensis) str. MADAR. It holds 9 reactions and 6 genes.
The model assigns no subsystems; reactions are grouped by the KEGG pathway of their KEGG reaction, so a group may be only a fragment of its pathway. Arrows are two-way because the pipeline did not curate directions.

reaction | equation | compartment | EC | gene rule | PMID
MNXR30965_i: O3-acetyl-L-serine:hydrogen-sulfide 2-amino-2-carboxyethyltransferase | acetate + L-cysteine zwitterion ⇌ O-acetyl-L-serine zwitterion + hydrogen sulfide | intracellular | 2.5.1.47, 2.5.1.49, 2.5.1.65, 4.2.99.8 | MADAR_338 | -
MNXR4808_i: acetyl-CoA:L-serine O-acetyltransferase | CoA + O-acetyl-L-serine zwitterion ⇌ acetyl-CoA(4-) + L-serine | intracellular | 2.3.1.30 | MADAR_339 | -
MNXR32737_i: hydrogen-sulfide:NADP+ oxidoreductase | 3 H2O + 3 NADP(+) + hydrogen sulfide ⇌ 3 H(+) + 3 NADPH + HSO(3)(-) | intracellular | 1.8.1.2, 1.8.2.2 | MADAR_335 or MADAR_336 | -
MNXR4102_i: adenosine 3',5'-bisphosphate,sulfite:oxidized-thioredoxin oxidoreductase (3'-phosphoadenosine-5'-phosphosulfate -forming) | H(+) + thioredoxin disulfide + adenosine 3',5'-bisphosphate + HSO(3)(-) ⇌ thioredoxin + 3'-phosphoadenosine-5'-phosphosulfate | intracellular | 1.8.4.8 | MADAR_342 | -
MNXR56739_i: Hydrogen-sulfide:ferredoxin oxidoreductase | 8 H(+) + 3 reduced ferredoxin + HSO(3)(-) ⇌ 3 oxidized ferredoxin + 3 H2O + hydrogen sulfide | intracellular | 1.8.7.1 | MADAR_335 or MADAR_336 | -
MNXR56720_i: hydrogen-sulfide:acceptor oxidoreductase | 3 H2O + hydrogen sulfide + an oxidized electron acceptor ⇌ 6 H(+) + AH2 + HSO(3)(-) | intracellular | 1.8.99.1 | MADAR_335 or MADAR_336 | -
MNXR4764_i: ATP:sulfate adenylyltransferase | H(+) + ATP + sulfate ⇌ diphosphate(3-) + adenosine 5'-phosphosulfate | intracellular | 2.7.7.4 | MADAR_341 | -
MNXR4859_i: ADP:sulfate adenylyltransferase | H(+) + sulfate + ADP ⇌ adenosine 5'-phosphosulfate + phosphate | intracellular | 2.7.7.5 | MADAR_341 | -
MNXR5457_i: Adenylylsulfate sulfohydrolase | H2O + adenosine 5'-phosphosulfate ⇌ 2 H(+) + AMP + sulfate | intracellular | 3.6.2.1 | MADAR_341 | -